Murein Biosynthesis in an organism or community that the file does not name
Subsystem of E. coli iJR904 (bioasp/meneco-pp), a genome-scale metabolic model of an organism or community that the file does not name. It holds 8 reactions.
The model file names no subsystems; reactions are grouped by the subsystem or pathway that their identifiers have in BiGG, VMH, KEGG or MetaCyc, so a group may be only a fragment of its pathway.

- Three linked disacharide pentapeptide murein units (uncrosslinked, middle of chain) -> Three disacharide linked murein units (pentapeptide crosslinked tetrapeptide (A2pm->D-ala) tetrapeptide corsslinked tetrapeptide (A2pm->D-ala)) (middle of chain) + 2 ala-D in the periplasm. Murein crosslinking transpeptidase 1A:(A2pm->D-ala) (periplasm), no gene assigned.
- H2O + Three disacharide linked murein units (pentapeptide crosslinked tetrapeptide (A2pm->D-ala) tetrapeptide corsslinked tetrapeptide (A2pm->D-ala)) (middle of chain) -> Three disacharide linked murein units (tetrapeptide crosslinked tetrapeptide (A2pm->D-ala) & tetrapeptide corsslinked tetrapeptide (A2pm->D-ala)) (middle of chain) + ala-D in the periplasm. Murein D,D-carboxypeptidase (murein5px4px4p) (periplasm) (EC 3.4.16.4), no gene assigned.
- H2O + Two disacharide linked murein units, pentapeptide crosslinked tetrapeptide (A2pm->D-ala) (middle of chain) -> Two disacharide linked murein units, tetrapeptide corsslinked tetrapeptide (A2pm->D-ala) (middle of chain) + ala-D in the periplasm. Murein D,D-carboxypeptidase (murein5px4p) (periplasm) (EC 3.4.16.4), no gene assigned.
- H2O + Two linked disacharide tetrapeptide murein units (uncrosslinked, middle of chain) -> Two linked disacharide tetrapeptide and tripeptide murein units (uncrosslinked, middle of chain) + ala-D in the periplasm. Murein L,D-carboxypeptidase (murein4p4p) (periplasm) (EC 3.4.17.13), no gene assigned.
- 2 Undecaprenyl-diphospho-N-acetylmuramoyl-(N-acetylglucosamine)-L-ala-D-glu-meso-2,6-diaminopimeloyl-D-ala-D-ala [cytosol] -> 2 H+ [cytosol] + 2 Undecaprenyl diphosphate [cytosol] + Two linked disacharide pentapeptide murein units (uncrosslinked, middle of chain) [periplasm]. Murein polymerizing transglycosylase, no gene assigned.
- Two linked disacharide pentapeptide murein units (uncrosslinked, middle of chain) -> D-Alanyl-D-alanine + Two disacharide linked murein units, pentapeptide corsslinked tripeptide (A2pm->A2pm) (middle of chain) in the periplasm. Murein crosslinking transpeptidase 1B:(A2pm->A2pm) (periplasm), no gene assigned.
- H2O + Two linked disacharide pentapeptide murein units (uncrosslinked, middle of chain) -> Two linked disacharide pentapeptide and tetrapeptide murein units (uncrosslinked, middle of chain) + ala-D in the periplasm. Murein D,D-carboxypeptidase (murein5p5p) (periplasm) (EC 3.4.16.4), no gene assigned.
- H2O + Two linked disacharide pentapeptide murein units (uncrosslinked, middle of chain) -> D-Alanyl-D-alanine + Two linked disacharide pentapeptide and tripeptide murein units (uncrosslinked, middle of chain) in the periplasm. Murein L,D-carboxypeptidase (murein5p5p) (periplasm) (EC 3.4.17.13), no gene assigned.